Cardiolipin Biosynthesis CL(i-12:0/i-12:0/18:0/i-21:0) (SMP0375943)

Organism: Homo sapiens
Category: Metabolite Pathway / Metabolic

Reactions among these elements
1. Dihydroxyacetone phosphate + NADH => Glycerol 3-phosphate + NAD; catalysed by Glycerol-3-phosphate dehydrogenase [NAD(+)], cytoplasmic (GPD1)
2. Isododecanoyl-CoA + Glycerol 3-phosphate => Coenzyme A + LysoPA(i-12:0/0:0); catalysed by Glycerol-3-phosphate acyltransferase (GPAM)
3. LysoPA(i-12:0/0:0) + Isododecanoyl-CoA => PA(i-12:0/i-12:0) + Coenzyme A; catalysed by 1-Acyl-sn-glycerol-3-phosphate acyltransferase epsilon (AGPAT5)
4. Cytidine triphosphate + PA(i-12:0/i-12:0) => Pyrophosphate + CDP-DG(i-12:0/i-12:0); catalysed by Phosphatidate cytidylyltransferase 2 (CDS2)
5. CDP-DG(i-12:0/i-12:0) + Glycerol 3-phosphate => PGP(i-12:0/i-12:0) + Cytidine monophosphate; catalysed by CDP-diacylglycerol--glycerol-3-phosphate 3-phosphatidyltransferase, mitochondrial (PGS1)

Proteins
Glycerol-3-phosphate dehydrogenase [NAD(+)], cytoplasmic (GPD1, P21695); 1-Acyl-sn-glycerol-3-phosphate acyltransferase epsilon (AGPAT5, Q9NUQ2); Phosphatidate cytidylyltransferase 2 (CDS2, O95674); CDP-diacylglycerol--glycerol-3-phosphate 3-phosphatidyltransferase, mitochondrial (PGS1, Q32NB8); Phosphatidylglycerophosphatase and protein-tyrosine phosphatase 1 (PTPMT1, Q8WUK0); Cardiolipin synthase (CRLS1, Q9UJA2); Glycerol-3-phosphate acyltransferase

Genes in the diagram
GPAM

Metabolites
CDP-DG(i-12:0/i-12:0); Coenzyme A; Cytidine monophosphate; Cytidine triphosphate; Dihydroxyacetone phosphate; Glycerol 3-phosphate; Hydrogen Ion; Isododecanoyl-CoA; LysoPA(i-12:0/0:0); NAD; NADH; PA(i-12:0/i-12:0); PG(16:0/16:0); PGP(i-12:0/i-12:0); Phosphate; Pyrophosphate; Water

Description
Cardiolipin (CL) is an important component of the inner mitochondrial membrane where it constitutes about 20% of the total lipid composition. It is essential for the optimal function of numerous enzymes that are involved in mitochondrial energy metabolism (Wikipedia). Cardiolipin biosynthesis occurs mainly in the mitochondria, but there also exists an alternative synthesis route for CDP-diacylglycerol that takes place in the endoplasmic reticulum. This second route may supplement this pathway. All membrane-localized enzymes are coloured dark green in the image. First, dihydroxyacetone phosphate (or glycerone phosphate) from glycolysis is used by the cytosolic enzyme glycerol-3-phosphate dehydrogenase [NAD(+)] to synthesize sn-glycerol 3-phosphate. Second, the mitochondrial outer membrane enzyme glycerol-3-phosphate acyltransferase esterifies an acyl-group to the sn-1 position of sn-glycerol 3-phosphate to form 1-acyl-sn-glycerol 3-phosphate (lysophosphatidic acid or LPA). Third, the enzyme 1-acyl-sn-glycerol-3-phosphate acyltransferase converts LPA into phosphatidic acid (PA or 1,2-diacyl-sn-glycerol 3-phosphate) by esterifying an acyl-group to the sn-2 position of the glycerol backbone. PA is then transferred to the inner mitochondrial membrane to continue cardiolipin synthesis. Fourth, magnesium-dependent phosphatidate cytidylyltransferase catalyzes the conversion of PA into CDP-diacylglycerol. Fifth, CDP-diacylglycerol--glycerol-3-phosphate 3-phosphatidyltransferase synthesizes phosphatidylglycerophosphate (PGP). Sixth, phosphatidylglycerophosphatase and protein-tyrosine phosphatase dephosphorylates PGP to form phosphatidylglycerol (PG). Last, cardiolipin synthase catalyzes the synthesis of cardiolipin by transferring a phosphatidyl group from a second CDP-diacylglycerol to PG. It requires a divalent metal cation cofactor.

References
PMID 16678169, PMID 21173190, PMID 22409430, PMID 16460752, PMID 24549054, PMID 7772607, PMID 14702039, PMID 17974005